Lipid Metabolism in an organism or community that the file does not name
Subsystem of SRR9220044.asm1 (Gibbons-Lab/2021_microbiome_course_data), a genome-scale metabolic model of an organism or community that the file does not name. It holds 12 reactions and 7 genes.
The model file names no subsystems; reactions are grouped by the subsystem or pathway that their identifiers have in BiGG, VMH, KEGG or MetaCyc, so a group may be only a fragment of its pathway.

1. 3-Methyl-2-oxopentanoate:lipoamide oxidoreductase(decarboxylating and acceptor-2-methylpropanoylating) (3M2OPLOXRD), EC 1.2.4.4
   (S)-3-Methyl-2-oxopentanoate + H+ + Lipoamide → S-(2-Methylbutanoyl)-dihydrolipoamide + CO2  (cytosol)
   Genes: k141_73_55 and k141_73_56
   MetaNetX MNXR94911

2. S-2-methylbutanoyl-CoA enzyme N6-dihydrolipoyllysine (BKDC1)
   S-(2-Methylbutanoyl)-dihydrolipoamide + CoA ⇌ 2-Methylbutanoyl-CoA + Dihydrolipoamide  (cytosol)

3. 2-methylpropanoyl-CoA enzyme N6-dihydrolipoyllysine (AT_MBD2)
   Dihydrolipoamide + Isobutyryl-CoA ⇌ S-(2-Methylpropanoyl)-dihydrolipoamide + CoA + H+  (cytosol)

4. BKDA2
   3-Methyl-2-oxobutanoate + Lipoamide → S-(2-Methylpropanoyl)-dihydrolipoamide + CO2  (cytosol)
   Genes: k141_73_55 and k141_73_56

5. Transport by Glut-5 Transporter into Extracellular Space (GLCRt1)
   D-Glucarate [extracellular space] ⇌ D-Glucarate [cytosol]

6. Glycerate kinase (GLYCK_1)
   ATP + (R)-Glycerate → 3-Phospho-D-glycerate + ADP + H+  (cytosol)
   Genes: k141_160_50

7. Glycerophosphodiester phosphodiesterase (Glycerophosphocholine) (GPDDA1_1)
   Sn-Glycero-3-phosphocholine + H2O → Choline + Glycerol 3-phosphate + H+  (extracellular space)
   Genes: k141_182_4 or k141_52_4

8. Glycerophosphodiester phosphodiesterase (Glycerophosphoethanolamine) (GPDDA2_1)
   Glycerophosphoglycerol + H2O → Glycerol 3-phosphate + Glycerol + H+  (extracellular space)
   Genes: k141_182_4 or k141_52_4

9. Glycerophosphodiester phosphodiesterase (Glycerophosphoserine) (GPDDA3_1)
   Glycerophosphoserine + H2O → Glycerol 3-phosphate + H+ + L-Serine  (extracellular space)
   Genes: k141_182_4 or k141_52_4

10. Glycerophosphodiester phosphodiesterase (Glycerophosphoglycerol) (GPDDA4_1)
   Glycerophosphoglycerol [extracellular space] + H2O [cytosol] → Glycerol 3-phosphate [cytosol] + Glycerol [cytosol] + H+ [cytosol]
   Genes: k141_182_4 or k141_52_4

11. Glycerol kinase (reversible) (GLYK1)
   ATP + Glycerol → ADP + Glycerol 3-phosphate + H+  (cytosol)
   Genes: k141_31_74

12. NAD diphosphatase, peroxisomal (NADDPp_1)
   H2O + NAD+ ⇌ AMP + NMN + 2 H+  (cytosol)
   Genes: k141_143_20

Genes: k141_73_55, k141_73_56, k141_160_50, k141_31_74, k141_182_4, k141_52_4, k141_143_20